Alanine, aspartate and glutamate metabolism in Rhodospirillum centenum SW
Subsystem of KBase model GCF_000016185.1, a genome-scale metabolic model of Rhodospirillum centenum SW. It holds 12 reactions and 19 genes.
The model file names no subsystems; reactions are grouped by the subsystem or pathway that their identifiers have in BiGG, VMH, KEGG or MetaCyc, so a group may be only a fragment of its pathway.

- H2O + O2 + L-Aspartate → NH3 + H2O2 + Oxaloacetate in the cytosol. L-Aspartic acid:oxygen oxidoreductase (deaminating) (EC 1.4.3.16, 1.4.3.2), encoded by RC1_RS14295.
- 2-Oxoglutarate + L-Aspartate ⇌ L-Glutamate + Oxaloacetate in the cytosol. L-Aspartate:2-oxoglutarate aminotransferase (EC 2.6.1.1), encoded by RC1_RS14380 and RC1_RS04740 and RC1_RS06235 and RC1_RS09020 and RC1_RS17510.
- 2 H2O + NAD + 1-Pyrroline-5-carboxylate ⇌ NADH + L-Glutamate + H+ in the cytosol. (S)-1-pyrroline-5-carboxylate:NAD+ oxidoreductase (EC 1.5.1.12), encoded by RC1_RS08540.
- H2O + NAD + L-Glutamate ⇌ NADH + NH3 + 2-Oxoglutarate + H+ in the cytosol. L-Glutamate:NAD+ oxidoreductase (deaminating) (EC 1.4.1.2, 1.4.1.3, 1.4.1.4), encoded by RC1_RS12945.
- NADP + 2 L-Glutamate ⇌ NADPH + 2-Oxoglutarate + L-Glutamine + H+ in the cytosol. L-Glutamate:NADP+ oxidoreductase (transaminating) (EC 1.4.1.13), encoded by RC1_RS15280 and RC1_RS13195 and RC1_RS15290.
- H2O + ATP + L-Aspartate + L-Glutamine → PPi + AMP + L-Glutamate + 2 H+ + L-Asparagine in the cytosol. L-aspartate:L-glutamine amido-ligase (AMP-forming) (EC 6.3.5.4), encoded by RC1_RS19255 and RC1_RS18090 and RC1_RS16965.
- ATP + NH3 + L-Glutamate → ADP + Phosphate + L-Glutamine + H+ in the cytosol. L-Glutamate:ammonia ligase (ADP-forming) (EC 6.3.1.2), encoded by RC1_RS06010.
- H2O + L-Glutamine → NH3 + L-Glutamate in the cytosol. L-Glutamine amidohydrolase (EC 3.5.1.2, 3.5.1.38, 6.3.5.4), encoded by RC1_RS04545.
- L-Glutamine + D-fructose-6-phosphate → L-Glutamate + D-Glucosamine phosphate in the cytosol. L-glutamine:D-fructose-6-phosphate isomerase (deaminating) (EC 2.6.1.16), no gene assigned.
- H2O + NAD + L-Alanine ⇌ NADH + NH3 + Pyruvate + H+ in the cytosol. L-Alanine:NAD+ oxidoreductase (deaminating) (EC 1.4.1.1), encoded by RC1_RS03610.
- ATP + L-Aspartate + Citrulline ⇌ PPi + AMP + 2 H+ + L-Argininosuccinate in the cytosol. L-Citrulline:L-aspartate ligase (AMP-forming) (EC 6.3.4.5), encoded by RC1_RS13795.
- L-Argininosuccinate ⇌ L-Arginine + Fumarate in the cytosol. 2-(Nomega-L-arginino)succinate arginine-lyase (fumarate-forming) (EC 4.3.2.1), encoded by RC1_RS19630.

Genes: RC1_RS14295, RC1_RS19255, RC1_RS18090, RC1_RS16965, RC1_RS19630, RC1_RS08540, RC1_RS12945, RC1_RS06010, RC1_RS04545, RC1_RS03610, RC1_RS14380, RC1_RS04740, RC1_RS06235, RC1_RS09020, RC1_RS17510, RC1_RS13795, RC1_RS15280, RC1_RS13195, RC1_RS15290